Butanoate metabolism in Bifidobacterium longum subsp. longum (strain JDM301)
Subsystem of Path2Models BMID000000141775, a genome-scale metabolic model of Bifidobacterium longum subsp. longum (strain JDM301). It holds 10 reactions and 10 genes.
The model assigns no subsystems; reactions are grouped by the KEGG pathway of their KEGG reaction, so a group may be only a fragment of its pathway. Arrows are two-way because the pipeline did not curate directions.

- H(+) + acetoacetyl-CoA(4-) + NADPH <-> (S)-3-hydroxybutanoyl-CoA(4-) + NADP(+) in the intracellular. (S)-3-Hydroxybutanoyl-CoA:NADP+ oxidoreductase (EC 1.1.1.157, 1.1.1.35), encoded by BLJ_1415. KEGG R01976.
- H(+) + NADH(2-) + acetoacetyl-CoA(4-) <-> (S)-3-hydroxybutanoyl-CoA(4-) + NAD(+) in the intracellular. (S)-3-Hydroxybutanoyl-CoA:NAD+ oxidoreductase (EC 1.1.1.157, 1.1.1.211, 1.1.1.35), encoded by BLJ_1415. KEGG R01975.
- H(+) + NADH(2-) + butanoyl-CoA <-> butanal + CoA + NAD(+) in the intracellular. butanal:NAD+ oxidoreductase (CoA-acylating) (EC 1.2.1.10, 1.2.1.57), encoded by BLJ_1756. KEGG R01172.
- H(+) + NADH(2-) + butanal <-> butan-1-ol + NAD(+) in the intracellular. R03544 (EC 1.1.1.-), encoded by BLJ_1606. KEGG R03544.
- H(+) + butanal + NADPH <-> butan-1-ol + NADP(+) in the intracellular. R03545 (EC 1.1.1.-), encoded by BLJ_1606. KEGG R03545.
- succinate(2-) + Ubiquinone <-> Ubiquinol + fumarate(2-) in the intracellular. Succinate:ubiquinone oxidoreductase (EC 1.3.5.1), encoded by BLJ_0793 or BLJ_0794. KEGG R02164.
- H(+) + 2 pyruvate <-> CO(2) + 2-acetyllactate in the intracellular. pyruvate:pyruvate acetaldehydetransferase (decarboxylating) (EC 2.2.1.6, 4.1.3.18), encoded by BLJ_0373 or BLJ_0374. KEGG R00006, R00226.
- H(+) + 2-acetyllactate <-> CO(2) + (R)-acetoin in the intracellular. 2-Acetolactate carboxy-lyase (EC 4.1.1.5), encoded by BLJ_1754. KEGG R02947, R02948.
- H(+) + CO(2) + reduced ferredoxin + acetyl-CoA(4-) <-> CoA + oxidized ferredoxin + pyruvate in the intracellular. pyruvate:ferredoxin 2-oxidoreductase (CoA-acetylating) (EC 1.2.7.-, 1.2.7.1), encoded by BLJ_0626 or BLJ_0779. KEGG R01196.
- CoA + pyruvate <-> acetyl-CoA(4-) + formate in the intracellular. Acetyl-CoA:formate C-acetyltransferase (EC 1.97.1.4, 2.3.1.54), encoded by BLJ_0779 or BLJ_0626. KEGG R00212.